# Butanoate metabolism - Idiomarina loihiensis L2TR
KEGG pathway ilo00650
Organism: Idiomarina loihiensis L2TR (Prokaryotes > Bacteria > other Gammaproteobacteria > Idiomarina)
The steps and any description are KEGG's general ones. This genome's genes are matched to them by orthology.
Class: Metabolism > Carbohydrate metabolism

Reactions:
- Acetyl-CoA <=> Acetoacetyl-CoA. 2 Acetyl-CoA <=> CoA + Acetoacetyl-CoA (R00238, EC 2.3.1.9). Catalysed by acetyl-CoA C-acetyltransferase: IL0872.
- (S)-3-Hydroxy-3-methylglutaryl-CoA => Acetoacetate + Acetyl-CoA. (S)-3-Hydroxy-3-methylglutaryl-CoA <=> Acetyl-CoA + Acetoacetate (R01360, EC 4.1.3.4). Catalysed by hydroxymethylglutaryl-CoA lyase: IL0878.
- Succinate semialdehyde => Succinate. Succinate semialdehyde + NAD+ + H2O <=> Succinate + NADH + H+ (R00713, EC 1.2.1.16). Catalysed by succinate-semialdehyde dehydrogenase / glutarate-semialdehyde dehydrogenase: IL1992, IL0072, gabD (IL1407).
- Succinate semialdehyde => Succinate. Succinate semialdehyde + NADP+ + H2O <=> Succinate + NADPH + H+ (R00714, EC 1.2.1.16, 1.2.1.79). Catalysed by succinate-semialdehyde dehydrogenase / glutarate-semialdehyde dehydrogenase: IL1992, IL0072, gabD.
- Acetoacetate => Acetoacetyl-CoA. ATP + Acetoacetate + CoA <=> AMP + Diphosphate + Acetoacetyl-CoA (R01357, EC 6.2.1.16). Catalysed by acetoacetyl-CoA synthetase: IL0879.
- Succinate <=> Fumarate. Quinone + Succinate <=> Hydroquinone + Fumarate (R02164, EC 1.3.5.1). Catalysed by succinate dehydrogenase flavoprotein subunit: sdhA (IL1505); succinate dehydrogenase iron-sulfur subunit: sdhB (IL1504); succinate dehydrogenase cytochrome b subunit: sdhC (IL1507); succinate dehydrogenase membrane anchor subunit: sdhD (IL1506).
- Pyruvate => (S)-2-Acetolactate. (S)-2-Acetolactate + CO2 <=> 2 Pyruvate (R00226, EC 2.2.1.6). Catalysed by acetolactate synthase I/II/III large subunit: ilvB (IL2585).
- (R)-Acetoin <=> (R,R)-Butane-2,3-diol. (R,R)-Butane-2,3-diol + NAD+ <=> (R)-Acetoin + NADH + H+ (R02946, EC 1.1.1.4). Catalysed by meso-butanediol dehydrogenase / (S,S)-butanediol dehydrogenase / diacetyl reductase: IL0792.
- Diacetyl => (R)-Acetoin. (R)-Acetoin + NAD+ <=> Diacetyl + NADH + H+ (R02855, EC 1.1.1.303). Catalysed by meso-butanediol dehydrogenase / (S,S)-butanediol dehydrogenase / diacetyl reductase: IL0792.
- Diacetyl => (S)-Acetoin. Diacetyl + NADH + H+ <=> (S)-Acetoin + NAD+ (R09078, EC 1.1.1.304). Catalysed by meso-butanediol dehydrogenase / (S,S)-butanediol dehydrogenase / diacetyl reductase: IL0792.
- (S)-Acetoin <=> (S,S)-Butane-2,3-diol. (S,S)-Butane-2,3-diol + NAD+ <=> (S)-Acetoin + NADH + H+ (R03707, EC 1.1.1.76). Catalysed by meso-butanediol dehydrogenase / (S,S)-butanediol dehydrogenase / diacetyl reductase: IL0792.
- Crotonoyl-CoA => Butanoyl-CoA. Butanoyl-CoA + NAD+ <=> Crotonoyl-CoA + NADH + H+ (R01171, EC 1.3.1.44). Catalysed by enoyl-[acyl-carrier protein] reductase / trans-2-enoyl-CoA reductase (NAD+): IL1051.
- Crotonoyl-CoA <=> (S)-3-Hydroxybutanoyl-CoA. (S)-3-Hydroxybutanoyl-CoA <=> Crotonoyl-CoA + H2O (R03026, EC 4.2.1.17). Catalysed by 3-hydroxyacyl-CoA dehydrogenase / enoyl-CoA hydratase / 3-hydroxybutyryl-CoA epimerase: IL0993; 3-hydroxyacyl-CoA dehydrogenase / enoyl-CoA hydratase / 3-hydroxybutyryl-CoA epimerase / enoyl-CoA isomerase: fadB (IL0011).
- (S)-3-Hydroxybutanoyl-CoA <=> Acetoacetyl-CoA. (S)-3-Hydroxybutanoyl-CoA + NAD+ <=> Acetoacetyl-CoA + NADH + H+ (R01975, EC 1.1.1.35). Catalysed by 3-hydroxyacyl-CoA dehydrogenase / enoyl-CoA hydratase / 3-hydroxybutyryl-CoA epimerase: IL0993; 3-hydroxyacyl-CoA dehydrogenase / enoyl-CoA hydratase / 3-hydroxybutyryl-CoA epimerase / enoyl-CoA isomerase: fadB.
- (S)-3-Hydroxybutanoyl-CoA <=> (R)-3-Hydroxybutanoyl-CoA (R03276, EC 5.1.2.3). Catalysed by 3-hydroxyacyl-CoA dehydrogenase / enoyl-CoA hydratase / 3-hydroxybutyryl-CoA epimerase: IL0993; 3-hydroxyacyl-CoA dehydrogenase / enoyl-CoA hydratase / 3-hydroxybutyryl-CoA epimerase / enoyl-CoA isomerase: fadB.
- Glutaconyl-1-CoA => Crotonoyl-CoA. Glutaconyl-1-CoA <=> Crotonoyl-CoA + CO2 (R03028, EC 1.3.8.6, 7.2.4.5). Catalysed by carboxybiotin decarboxylase: oadB (IL1734).
- meso-2,3-Butanediol <=> (R)-Acetoin. meso-2,3-Butanediol + NAD+ <=> (R)-Acetoin + NADH + H+ (R10505, EC 1.1.1.-). Catalysed by meso-butanediol dehydrogenase / (S,S)-butanediol dehydrogenase / diacetyl reductase: IL0792.
